Alanine and aspartate metabolism in Cutibacterium acnes HL103PA1
Subsystem of AGORA2 Cutibacterium acnes HL103PA1, a genome-scale metabolic model of Cutibacterium acnes HL103PA1, version 2.01. It holds 11 reactions and 12 genes.

1. L-alanine dehydrogenase, EC 1.4.1.1
   L-alanine + H2O + NAD+ -> H+ + NADH + Ammonium + Pyruvate  (cytosol)
   Genes: 765061.3.294.peg or 765061.3.2412.peg

2. D-alanine aminotransferase
   L-glutamate + Pyruvate <-> 2-Oxoglutarate + D-alanine  (cytosol)

3. D-alanine--D-alanine ligase (EC 6.3.2.4)
   2 D-alanine + ATP -> ADP + D-Alanyl-D-alanine + H+ + phosphate  (cytosol)

4. Alanine Racemase, EC 5.1.1.1
   L-alanine <-> D-alanine  (cytosol)
   Genes: 765061.3.306.peg

5. N-Acetyl-L-Aspartate Amidohydrolase, EC 3.5.1.15
   N-acetyl-L-aspartate(2-) + H2O -> Acetate + L-aspartate  (cytosol)
   Genes: WP_002513724.1 or HMPREF9341_RS03460

6. Argininosuccinate Synthase, EC 6.3.4.5
   L-aspartate + ATP + L-citrulline -> AMP + N(omega)-(L-Arginino)succinate + H+ + Diphosphate  (cytosol)
   Genes: 765061.3.224_23.peg

7. Argininosuccinate Lyase, EC 4.3.2.1
   N(omega)-(L-Arginino)succinate <-> L-arginine + Fumarate  (cytosol)
   Genes: 765061.3.1255_26.peg or 765061.3.7_25.peg

8. Asparagine Synthase (Glutamine-Hydrolysing), EC 6.3.5.4
   L-aspartate + ATP + L-glutamine + H2O -> AMP + L-asparagine + L-glutamate + H+ + Diphosphate  (cytosol)

9. L-Asparagine:hydroxylamine gamma-aspartyltransferase
   L-asparagine + H+ + Hydroxylamine <-> L-Aspartylhydroxamate + Ammonium  (cytosol)
   Genes: WP_075260112.1

10. L-Asparagine Amidohydrolase / Cyanoamino Acid Metabolism / Nitrogen Metabolism Ec:3.5.1.1 Ec:3.5.1.38
   L-asparagine + H2O -> L-aspartate + Ammonium  (cytosol)
   Genes: 765061.3.773_16.peg

11. L-aspartase, EC 4.3.1.1
   L-aspartate -> Fumarate + Ammonium  (cytosol)
   Genes: HMPREF9341_RS08590 or WP_075260122.1